Vitamin B6 metabolism in Clostridium botulinum (strain 230613 / Type F)
Subsystem of Path2Models BMID000000142743, a genome-scale metabolic model of Clostridium botulinum (strain 230613 / Type F). It holds 9 reactions and 4 genes.
The model assigns no subsystems; reactions are grouped by the KEGG pathway of their KEGG reaction, so a group may be only a fragment of its pathway. Arrows are two-way because the pipeline did not curate directions.

1. ATP:pyridoxal 5'-phosphotransferase, EC 2.7.1.35
   H(+) + pyridoxamine 5'-phosphate(1-) + ADP <=> ATP + pyridoxaminium(1+)  (intracellular)
   Genes: CBF_1462

2. pyridoxamine-5'-phosphate phosphohydrolase, EC 3.1.3.74
   H2O + pyridoxamine 5'-phosphate(1-) <=> pyridoxaminium(1+) + phosphate  (intracellular)
   Genes: CBF_1462

3. ATP:pyridoxine 5'-phosphotransferase, EC 2.7.1.-, 2.7.1.35
   H(+) + pyridoxine 5'-phosphate(2-) + ADP <=> ATP + pyridoxine  (intracellular)
   Genes: CBF_1462

4. pyridoxine-5'-phosphate phosphohydrolase, EC 3.1.3.74
   H2O + pyridoxine 5'-phosphate(2-) <=> pyridoxine + phosphate  (intracellular)
   Genes: CBF_1462

5. NAD-dependent threonine 4-phosphate dehydrogenase, EC 1.1.1.262
   2 H(+) + NADH(2-) + (2S)-2-amino-3-oxo-4-(phosphonatooxy)butanoate <=> 4-(phosphonooxy)-L-threonine + NAD(+)  (intracellular)
   Genes: CBF_2241

6. O-Phospho-4-hydroxy-L-threonine phospho-lyase (adding water), EC 4.2.3.1
   H2O + 4-(phosphonooxy)-L-threonine <=> 4-hydroxy-L-threonine + phosphate  (intracellular)
   Genes: CBF_1697

7. Pyridoxal 5-phosphate synthase, EC 4.3.3.6
   H(+) + pyridoxal 5'-phosphate + 3 H2O + L-glutamate + phosphate <=> D-ribulose 5-phosphate(2-) + L-glutamine zwitterion + D-glyceraldehyde 3-phosphate  (intracellular)
   Genes: CBF_2842

8. ATP:pyridoxal 5'-phosphotransferase, EC 2.7.1.35
   H(+) + pyridoxal 5'-phosphate + ADP <=> ATP + pyridoxal  (intracellular)
   Genes: CBF_1462

9. pyridoxal-5'-phosphate phosphohydrolase, EC 3.1.3.74
   pyridoxal + phosphate <=> pyridoxal 5'-phosphate + H2O  (intracellular)
   Genes: CBF_1462